A KEGG organism pathway
Organism: Pseudomonas kurunegalensis (Prokaryotes > Bacteria > other Gammaproteobacteria > Pseudomonas) (part 9 of 9)
Projected from a reference pathway through KEGG orthologs, so not all of it need apply to this organism.

Further reactions:
- O-Acetyl-L-homoserine <=> L-Homocysteine. O-Acetyl-L-homoserine + Hydrogen sulfide <=> L-Homocysteine + Acetate (R01287, EC 2.5.1.49). Catalysed by O-acetylhomoserine (thiol)-lyase: QQ992_16530.
- 2-Oxosuccinamate <=> Oxaloacetate. 2-Oxosuccinamate + H2O <=> Oxaloacetate + Ammonia (R00348, EC 3.5.1.3). Catalysed by omega-amidase: QQ992_04750.
- 5-Methylcytosine <=> Thymine. 5-Methylcytosine + H2O <=> Thymine + Ammonia (R01411, EC 3.5.4.1). Catalysed by cytosine/creatinine deaminase: codA.
- Cob(I)alamin <=> Cobamide coenzyme. ATP + Cob(I)alamin <=> Triphosphate + Cobamide coenzyme (R01492, EC 2.5.1.17). Catalysed by cob(I)alamin adenosyltransferase: QQ992_01965, QQ992_23275; cob(I)alamin adenosyltransferase: cobO.
- 2-Amino-2-deoxy-D-gluconate <=> 2-Dehydro-3-deoxy-D-gluconate. 2-Amino-2-deoxy-D-gluconate <=> 2-Dehydro-3-deoxy-D-gluconate + Ammonia (R01544, EC 4.3.1.9). Catalysed by glucosaminate ammonia-lyase: trxB (QQ992_04320).
- Deoxycytidine <=> dCMP. dCMP + H2O <=> Deoxycytidine + Orthophosphate (R01664, EC 3.1.3.5). Catalysed by 5'-nucleotidase: QQ992_16520; 5'/3'-nucleotidase: surE.
- Pyridoxal <=> Pyridoxine. Pyridoxine + NADP+ <=> Pyridoxal + NADPH + H+ (R01708, EC 1.1.1.65). Catalysed by pyridoxine 4-dehydrogenase: QQ992_13885, QQ992_17365.
- Pyridoxal <=> Pyridoxamine. Pyridoxamine + H2O + Oxygen <=> Pyridoxal + Ammonia + Hydrogen peroxide (R01710, EC 1.4.3.5). Catalysed by pyridoxamine 5'-phosphate oxidase: pdxH.
- Pyridoxal <=> Pyridoxine. Pyridoxine + Oxygen <=> Pyridoxal + Hydrogen peroxide (R01711, EC 1.4.3.5). Catalysed by pyridoxamine 5'-phosphate oxidase: pdxH.
- (R)-S-Lactoylglutathione <=> (R)-Lactate. (R)-S-Lactoylglutathione + H2O <=> Glutathione + (R)-Lactate (R01736, EC 3.1.2.6). Catalysed by hydroxyacylglutathione hydrolase: QQ992_04275, gloB (QQ992_19090).
- 2-Keto-D-gluconic acid <=> D-Gluconic acid. D-Gluconic acid + NADP+ <=> 2-Keto-D-gluconic acid + NADPH + H+ (R01739, EC 1.1.1.215). Catalysed by glyoxylate/hydroxypyruvate/2-ketogluconate reductase: QQ992_23720.
- 2-Keto-D-gluconic acid <=> D-Gluconic acid. D-Gluconic acid + FAD <=> 2-Keto-D-gluconic acid + FADH2 (R01741, EC 1.1.99.3). Catalysed by gluconate 2-dehydrogenase alpha chain: QQ992_12400, QQ992_17230, QQ992_17285; gluconate 2-dehydrogenase gamma chain: QQ992_12395, QQ992_17235, QQ992_17280; gluconate 2-dehydrogenase (acceptor) , cytochrome c subunit: QQ992_11095, QQ992_12405.
- O-Acetyl-L-homoserine <=> L-Homoserine. Acetyl-CoA + L-Homoserine <=> CoA + O-Acetyl-L-homoserine (R01776, EC 2.3.1.31). Catalysed by homoserine O-acetyltransferase/O-succinyltransferase: QQ992_26480.
- Quinate <=> 3-Dehydroquinate. Quinate + NAD+ <=> 3-Dehydroquinate + NADH + H+ (R01872, EC 1.1.1.24). Catalysed by quinate/shikimate dehydrogenase (NAD+): QQ992_09900.
- Quinate <=> 3-Dehydroquinate. Quinate + PQQ <=> PQQH2 + 3-Dehydroquinate (R01873, EC 1.1.5.8). Catalysed by quinate dehydrogenase (quinone): QQ992_11410.
- O-Acetyl-L-homoserine <=> L-Homocysteine. O-Acetyl-L-homoserine + Thiosulfate + Thioredoxin + H+ <=> L-Homocysteine + Sulfite + Thioredoxin disulfide + Acetate (R02026). Catalysed by O-acetylhomoserine (thiol)-lyase: QQ992_16530.
- Imidazole-4-acetaldehyde <=> Imidazole-4-acetate. Imidazole-4-acetaldehyde + NAD+ + H2O <=> Imidazole-4-acetate + NADH + H+ (R04065, EC 1.2.1.3). Catalysed by aldehyde dehydrogenase (NAD+): QQ992_12685.
- N-Methylhistamine <=> Methylimidazole acetaldehyde. N-Methylhistamine + H2O + Oxygen <=> Methylimidazole acetaldehyde + Ammonia + Hydrogen peroxide (R04674, EC 1.4.3.4). Catalysed by monoamine oxidase: QQ992_15045, QQ992_25855.
- Nicotinamide-beta-riboside <=> Nicotinamide D-ribonucleotide. Nicotinamide D-ribonucleotide + H2O <=> Nicotinamide-beta-riboside + Orthophosphate (R02323, EC 3.1.3.5). Catalysed by 5'-nucleotidase: QQ992_16520; 5'/3'-nucleotidase: surE.
- Nicotinamide D-ribonucleotide <=> NAD+. NAD+ + H2O <=> AMP + Nicotinamide D-ribonucleotide (R00103, EC 3.6.1.22, 3.6.1.9). Catalysed by NAD+ diphosphatase: nudC; nucleoside triphosphate diphosphatase: mazG.
- Nicotinamide D-ribonucleotide <=> NAD+. ATP + Nicotinamide D-ribonucleotide <=> Diphosphate + NAD+ (R00137, EC 2.7.7.18). Catalysed by nicotinate-nucleotide adenylyltransferase: nadD.
- Nicotinamide D-ribonucleotide <=> Nicotinate D-ribonucleotide. Nicotinamide D-ribonucleotide + H2O <=> Nicotinate D-ribonucleotide + Ammonia (R02322, EC 3.5.1.42). Catalysed by nicotinamide-nucleotide amidase: QQ992_06220.
- 2-Dehydro-3-deoxy-L-rhamnonate <=> 2,4-Diketo-3-deoxy-L-fuconate. 2-Dehydro-3-deoxy-L-rhamnonate + NAD+ <=> 2,4-Diketo-3-deoxy-L-fuconate + NADH + H+ (R11339, EC 1.1.1.401). Catalysed by 2-dehydro-3-deoxy-L-rhamnonate dehydrogenase (NAD+): QQ992_11370.
- Deoxyuridine <=> dUMP. dUMP + H2O <=> Deoxyuridine + Orthophosphate (R02102, EC 3.1.3.5). Catalysed by 5'-nucleotidase: QQ992_16520; 5'/3'-nucleotidase: surE.
- (R)-S-Lactoylglutathione <=> Methylglyoxal. (R)-S-Lactoylglutathione <=> Glutathione + Methylglyoxal (R02530, EC 4.4.1.5). Catalysed by lactoylglutathione lyase: gloA (QQ992_16040).
- 2-Keto-D-gluconic acid <=> 6-Phospho-2-dehydro-D-gluconate. ATP + 2-Keto-D-gluconic acid <=> ADP + 6-Phospho-2-dehydro-D-gluconate (R02658, EC 2.7.1.13). Catalysed by dehydrogluconokinase: QQ992_12420.
- 6-Phospho-2-dehydro-D-gluconate <=> 6-Phospho-D-gluconate. 6-Phospho-D-gluconate + NAD+ <=> 6-Phospho-2-dehydro-D-gluconate + NADH + H+ (R02032, EC 1.1.1.43). Catalysed by phosphogluconate 2-dehydrogenase: QQ992_12430.
- 6-Phospho-2-dehydro-D-gluconate <=> 6-Phospho-D-gluconate. 6-Phospho-D-gluconate + NADP+ <=> 6-Phospho-2-dehydro-D-gluconate + NADPH + H+ (R02034, EC 1.1.1.43). Catalysed by phosphogluconate 2-dehydrogenase: QQ992_12430.
- beta-D-Fructose 6-phosphate <=> alpha-D-Glucose 6-phosphate. alpha-D-Glucose 6-phosphate <=> beta-D-Fructose 6-phosphate (R02740, EC 5.3.1.9). Catalysed by glucose-6-phosphate isomerase: pgi.
- 2-Deoxy-D-ribose 5-phosphate <=> Deoxyribose. 2-Deoxy-D-ribose 5-phosphate + ADP <=> Deoxyribose + ATP (R02750, EC 2.7.1.15). Catalysed by ribokinase: rbsK.
- 3-Oxoacyl-[acyl-carrier protein] <=> (3R)-3-Hydroxyacyl-[acyl-carrier protein]. (3R)-3-Hydroxyacyl-[acyl-carrier protein] + NADP+ <=> 3-Oxoacyl-[acyl-carrier protein] + NADPH + H+ (R02767, EC 1.1.1.100). Catalysed by 3-oxoacyl-[acyl-carrier protein] reductase: QQ992_03240, QQ992_07400, fabG, QQ992_10815.
- (3R)-3-Hydroxyacyl-[acyl-carrier protein] <=> trans-2,3-Dehydroacyl-[acyl-carrier protein]. (3R)-3-Hydroxyacyl-[acyl-carrier protein] <=> trans-2,3-Dehydroacyl-[acyl-carrier protein] + H2O (R10208, EC 4.2.1.59). Catalysed by 3-hydroxyacyl-[acyl-carrier protein] dehydratase / trans-2-decenoyl-[acyl-carrier protein] isomerase: fabA; 3-hydroxyacyl-[acyl-carrier-protein] dehydratase: fabZ.
- UDP-N-acetylmuramoyl-L-alanine <=> UDP-N-acetylmuramoyl-L-alanyl-D-glutamate. ATP + UDP-N-acetylmuramoyl-L-alanine + D-Glutamate <=> ADP + Orthophosphate + UDP-N-acetylmuramoyl-L-alanyl-D-glutamate (R02783, EC 6.3.2.9). Catalysed by UDP-N-acetylmuramoylalanine--D-glutamate ligase: murD (QQ992_23345).
- UDP-N-acetylmuramoyl-L-alanyl-gamma-D-glutamyl-L-lysine <=> UDPMurNAc(oyl-L-Ala-D-gamma-Glu-L-Lys-D-Ala-D-Ala). ATP + UDP-N-acetylmuramoyl-L-alanyl-gamma-D-glutamyl-L-lysine + D-Alanyl-D-alanine <=> ADP + Orthophosphate + UDPMurNAc(oyl-L-Ala-D-gamma-Glu-L-Lys-D-Ala-D-Ala) (R04573, EC 6.3.2.10). Catalysed by UDP-N-acetylmuramoyl-tripeptide--D-alanyl-D-alanine ligase: murF.
- UDPMurNAc(oyl-L-Ala-D-gamma-Glu-L-Lys-D-Ala-D-Ala) <=> MurAc(oyl-L-Ala-D-gamma-Glu-L-Lys-D-Ala-D-Ala)-diphospho-undecaprenol. UDPMurNAc(oyl-L-Ala-D-gamma-Glu-L-Lys-D-Ala-D-Ala) + di-trans,poly-cis-Undecaprenyl phosphate <=> UMP + MurAc(oyl-L-Ala-D-gamma-Glu-L-Lys-D-Ala-D-Ala)-diphospho-undecaprenol (R05629, EC 2.7.8.13). Catalysed by phospho-N-acetylmuramoyl-pentapeptide-transferase: mraY.
- MurAc(oyl-L-Ala-D-gamma-Glu-L-Lys-D-Ala-D-Ala)-diphospho-undecaprenol <=> Undecaprenyl-diphospho-N-acetylmuramoyl-(N-acetylglucosamine)-L-alanyl-gamma-D-glutamyl-L-lysyl-D-alanyl-D-alanine. MurAc(oyl-L-Ala-D-gamma-Glu-L-Lys-D-Ala-D-Ala)-diphospho-undecaprenol + UDP-N-acetyl-alpha-D-glucosamine <=> Undecaprenyl-diphospho-N-acetylmuramoyl-(N-acetylglucosamine)-L-alanyl-gamma-D-glutamyl-L-lysyl-D-alanyl-D-alanine + UDP (R05662, EC 2.4.1.227). Catalysed by UDP-N-acetylglucosamine--N-acetylmuramyl-(pentapeptide) pyrophosphoryl-undecaprenol N-acetylglucosamine transferase: murG.
- XTP <=> Xanthosine 5'-phosphate. XTP + H2O <=> Xanthosine 5'-phosphate + Diphosphate (R02720, EC 3.6.1.66). Catalysed by XTP/dITP diphosphohydrolase: rdgB.
- 5-Hydroxyindoleacetaldehyde <=> Serotonin. Serotonin + H2O + Oxygen <=> 5-Hydroxyindoleacetaldehyde + Ammonia + Hydrogen peroxide (R02908, EC 1.4.3.4). Catalysed by monoamine oxidase: QQ992_15045, QQ992_25855.
- Pantetheine <=> Pantetheine 4'-phosphate. ATP + Pantetheine <=> ADP + Pantetheine 4'-phosphate (R02971, EC 2.7.1.33). Catalysed by type III pantothenate kinase: QQ992_02480.
- UDP-N-acetylmuramoyl-L-alanine <=> UDP-N-acetylmuramate. ATP + UDP-N-acetylmuramate + L-Alanine <=> ADP + Orthophosphate + UDP-N-acetylmuramoyl-L-alanine (R03193, EC 6.3.2.8). Catalysed by UDP-N-acetylmuramate--alanine ligase: murC (QQ992_23330).
- 4-Trimethylammoniobutanal <=> 4-Trimethylammoniobutanoate. 4-Trimethylammoniobutanal + NAD+ + H2O <=> 4-Trimethylammoniobutanoate + NADH + H+ (R03283, EC 1.2.1.3). Catalysed by aldehyde dehydrogenase (NAD+): QQ992_12685.
- 2-Carboxy-2,5-dihydro-5-oxofuran-2-acetate <=> 3-Carboxy-cis,cis-muconate (R03307, EC 5.5.1.2). Catalysed by 3-carboxy-cis,cis-muconate cycloisomerase: QQ992_22950.
- 3-Carboxy-cis,cis-muconate <=> 3,4-Dihydroxybenzoate. 3,4-Dihydroxybenzoate + Oxygen <=> 3-Carboxy-cis,cis-muconate (R01631, EC 1.13.11.3). Catalysed by protocatechuate 3,4-dioxygenase, alpha subunit: pcaG (QQ992_24045); protocatechuate 3,4-dioxygenase, beta subunit: pcaH (QQ992_24050).
- 2-Carboxy-2,5-dihydro-5-oxofuran-2-acetate <=> 2-Oxo-2,3-dihydrofuran-5-acetate. 2-Carboxy-2,5-dihydro-5-oxofuran-2-acetate <=> 2-Oxo-2,3-dihydrofuran-5-acetate + CO2 (R03470, EC 4.1.1.44). Catalysed by 4-carboxymuconolactone decarboxylase: QQ992_04905, QQ992_10905, pcaC (QQ992_22940).
- 3'-AMP <=> Adenosine. 3'-AMP + H2O <=> Adenosine + Orthophosphate (R01562, EC 3.1.3.6). Catalysed by 5'/3'-nucleotidase: surE.
- 3'-UMP <=> Uridine. 3'-UMP + H2O <=> Uridine + Orthophosphate (R01877, EC 3.1.3.6). Catalysed by 5'/3'-nucleotidase: surE.
- Carbamate <=> Carbamoyl phosphate. ATP + Carbamate <=> ADP + Carbamoyl phosphate (R01395, EC 2.7.2.2, 6.3.5.5). Catalysed by carbamate kinase: arcC; carbamoyl-phosphate synthase large subunit: carB; carbamoyl-phosphate synthase small subunit: carA.
- Hydrogen selenide <=> Selenophosphoric acid. ATP + Hydrogen selenide + H2O <=> AMP + Selenophosphoric acid + Orthophosphate (R03595, EC 2.7.9.3). Catalysed by selenide, water dikinase: selD (QQ992_04550).
- Selenophosphoric acid <=> L-Selenocysteinyl-tRNA(Sec). L-Seryl-tRNA(Sec) + Selenophosphoric acid <=> L-Selenocysteinyl-tRNA(Sec) + Orthophosphate (R08219, EC 2.9.1.1). Catalysed by L-seryl-tRNA(Ser) seleniumtransferase: selA (QQ992_02780).
- Glutaminyl-tRNA <=> L-Glutamine. ATP + L-Glutamine + tRNA(Gln) <=> AMP + Diphosphate + Glutaminyl-tRNA (R03652, EC 6.1.1.18). Catalysed by glutaminyl-tRNA synthetase: QQ992_14155.
- 2-Dehydro-3-deoxy-L-fuconate <=> L-Fuconate. L-Fuconate <=> 2-Dehydro-3-deoxy-L-fuconate + H2O (R03688, EC 4.2.1.68). Catalysed by L-fuconate dehydratase: QQ992_14500.
- Aminoacetone <=> Methylglyoxal. Aminoacetone + H2O + Oxygen <=> Methylglyoxal + Ammonia + Hydrogen peroxide (R02529, EC 1.4.3.4). Catalysed by monoamine oxidase: QQ992_15045, QQ992_25855.
- Phylloquinone <=> Phylloquinol. Phylloquinone + NADH + H+ <=> Phylloquinol + NAD+ (R03816, EC 1.6.5.2). Catalysed by NAD(P)H dehydrogenase (quinone): QQ992_10590; NAD(P)H dehydrogenase (quinone): wrbA.
- Glutaminyl-tRNA <=> L-Glutamyl-tRNA(Gln). Glutaminyl-tRNA + L-Glutamate + Orthophosphate + ADP <=> L-Glutamyl-tRNA(Gln) + L-Glutamine + ATP + H2O (R03905, EC 6.3.5.7). Catalysed by aspartyl-tRNA(Asn)/glutamyl-tRNA(Gln) amidotransferase subunit A: QQ992_03435, gatA (QQ992_04925), QQ992_10795; aspartyl-tRNA(Asn)/glutamyl-tRNA(Gln) amidotransferase subunit B: gatB (QQ992_04920); aspartyl-tRNA(Asn)/glutamyl-tRNA(Gln) amidotransferase subunit C: gatC (QQ992_04930).
- 3'-CMP <=> Cytidine. 3'-CMP + H2O <=> Cytidine + Orthophosphate (R02370, EC 3.1.3.6). Catalysed by 5'/3'-nucleotidase: surE.
- 3-Hydroxyisovaleryl-CoA <=> 3-Methylcrotonyl-CoA. 3-Hydroxyisovaleryl-CoA <=> 3-Methylcrotonyl-CoA + H2O (R04137, EC 4.2.1.17). Catalysed by enoyl-CoA hydratase: QQ992_09080, paaF; 3-hydroxyacyl-CoA dehydrogenase / enoyl-CoA hydratase / 3-hydroxybutyryl-CoA epimerase / enoyl-CoA isomerase: fadB.
- 2-Aminoethylphosphonate <=> Phosphonoacetaldehyde. 2-Aminoethylphosphonate + Pyruvate <=> Phosphonoacetaldehyde + L-Alanine (R04152, EC 2.6.1.37). Catalysed by 2-aminoethylphosphonate-pyruvate transaminase: QQ992_09035.
- (2S,3S)-3-Hydroxy-2-methylbutanoyl-CoA <=> 2-Methylacetoacetyl-CoA. (2S,3S)-3-Hydroxy-2-methylbutanoyl-CoA + NAD+ <=> 2-Methylacetoacetyl-CoA + NADH + H+ (R04203, EC 1.1.1.35). Catalysed by 3-hydroxyacyl-CoA dehydrogenase / enoyl-CoA hydratase / 3-hydroxybutyryl-CoA epimerase / enoyl-CoA isomerase: fadB.
- (2S,3S)-3-Hydroxy-2-methylbutanoyl-CoA <=> 2-Methylbut-2-enoyl-CoA. (2S,3S)-3-Hydroxy-2-methylbutanoyl-CoA <=> 2-Methylbut-2-enoyl-CoA + H2O (R04204, EC 4.2.1.17). Catalysed by enoyl-CoA hydratase: QQ992_09080, paaF; 3-hydroxyacyl-CoA dehydrogenase / enoyl-CoA hydratase / 3-hydroxybutyryl-CoA epimerase / enoyl-CoA isomerase: fadB.
- 2-Methylbut-2-enoyl-CoA <=> (S)-2-Methylbutanoyl-CoA. (S)-2-Methylbutanoyl-CoA + Acceptor <=> 2-Methylbut-2-enoyl-CoA + Reduced acceptor (R03172, EC 1.3.8.1, 1.3.8.7). Catalysed by butyryl-CoA dehydrogenase: QQ992_09075; acyl-CoA dehydrogenase: QQ992_10565, QQ992_14610, QQ992_16290.
- 4-Hydroxyphenylethanol <=> 4-Hydroxyphenylacetaldehyde. 4-Hydroxyphenylethanol + NAD+ <=> 4-Hydroxyphenylacetaldehyde + NADH + H+ (R04304, EC 1.1.1.90). Catalysed by aryl-alcohol dehydrogenase: QQ992_15790.
- Phenylpropanoate <=> cis-3-(Carboxy-ethyl)-3,5-cyclo-hexadiene-1,2-diol. Phenylpropanoate + Oxygen + NADH + H+ <=> cis-3-(Carboxy-ethyl)-3,5-cyclo-hexadiene-1,2-diol + NAD+ (R06782, EC 1.14.12.19). Catalysed by 3-phenylpropionate/trans-cinnamate dioxygenase ferredoxin reductase component: QQ992_12700.
- 5-Hydroxyindoleacetaldehyde <=> 5-Hydroxyindoleacetate. 5-Hydroxyindoleacetaldehyde + NAD+ + H2O <=> 5-Hydroxyindoleacetate + H+ + NADH (R04903, EC 1.2.1.3). Catalysed by aldehyde dehydrogenase (NAD+): QQ992_12685.
- 5-Hydroxykynurenamine <=> 4,6-Dihydroxyquinoline. 5-Hydroxykynurenamine + H2O + Oxygen <=> 4,6-Dihydroxyquinoline + Ammonia + Hydrogen peroxide + H2O (R04908, EC 1.4.3.4). Catalysed by monoamine oxidase: QQ992_15045, QQ992_25855.
- 5-Hydroxykynurenamine <=> 5-Hydroxykynurenine. 5-Hydroxykynurenamine + CO2 <=> 5-Hydroxykynurenine (R04909, EC 4.1.1.28). Catalysed by aromatic-L-amino-acid/L-tryptophan decarboxylase: QQ992_16400.
- Se-Methyl-L-selenocysteine <=> Methaneselenol. Se-Methyl-L-selenocysteine + H2O <=> Pyruvate + Ammonia + Methaneselenol (R09366, EC 4.4.1.1). Catalysed by cystathionine gamma-lyase: QQ992_21220.
- L-Selenocystathionine <=> Selenohomocysteine. L-Selenocystathionine + H2O <=> Selenohomocysteine + Ammonia + Pyruvate (R04941, EC 4.4.1.13). Catalysed by cysteine-S-conjugate beta-lyase: metC.
- Selenohomocysteine <=> L-Selenomethionine. Selenohomocysteine + 5-Methyltetrahydropteroyltri-L-glutamate <=> L-Selenomethionine + Tetrahydropteroyltri-L-glutamate (R09365, EC 2.1.1.13, 2.1.1.14). Catalysed by 5-methyltetrahydrofolate--homocysteine methyltransferase: metH; 5-methyltetrahydropteroyltriglutamate--homocysteine methyltransferase: QQ992_15135, QQ992_23955.
- L-Selenomethionine <=> Methaneselenol. L-Selenomethionine + H2O <=> Methaneselenol + Ammonia + 2-Oxobutanoate (R04770, EC 4.4.1.1, 4.4.1.11). Catalysed by cystathionine gamma-lyase: QQ992_21220; methionine-gamma-lyase: QQ992_23485.
- L-Selenomethionine <=> Selenomethionyl-tRNA(Met). ATP + L-Selenomethionine + tRNA(Met) <=> AMP + Diphosphate + Selenomethionyl-tRNA(Met) (R04773, EC 6.1.1.10). Catalysed by methionyl-tRNA synthetase: metG (QQ992_22335).
- Guanosine 3'-phosphate <=> Guanosine. Guanosine 3'-phosphate + H2O <=> Guanosine + Orthophosphate (R02148, EC 3.1.3.6). Catalysed by 5'/3'-nucleotidase: surE.
- Ethanol <=> Acetaldehyde. Ethanol + 2 Ferricytochrome c <=> 2 Ferrocytochrome c + Acetaldehyde + 2 H+ (R05198, EC 1.1.2.8). Catalysed by alcohol dehydrogenase (cytochrome c): pedH (QQ992_15230), exaA (QQ992_15255).
- trans-3-Chloroacrylic acid <=> trans-3-Chloroallyl aldehyde. trans-3-Chloroallyl aldehyde + H2O <=> trans-3-Chloroacrylic acid + 2 H+ (R05237, EC 1.2.1.3). Catalysed by aldehyde dehydrogenase (NAD+): QQ992_12685.
- trans-3-Chloroallyl aldehyde <=> trans-3-Chloro-2-propene-1-ol. trans-3-Chloro-2-propene-1-ol + NAD+ <=> trans-3-Chloroallyl aldehyde + NADH + H+ (R05233, EC 1.1.1.1). Catalysed by S-(hydroxymethyl)glutathione dehydrogenase / alcohol dehydrogenase: QQ992_06165; alcohol dehydrogenase, propanol-preferring: adhP.
- cis-3-Chloroacrylic acid <=> cis-3-Chloroallyl aldehyde. cis-3-Chloroallyl aldehyde + H2O <=> cis-3-Chloroacrylic acid + 2 H+ (R05238, EC 1.2.1.3). Catalysed by aldehyde dehydrogenase (NAD+): QQ992_12685.
- cis-3-Chloroallyl aldehyde <=> cis-3-Chloro-2-propene-1-ol. cis-3-Chloro-2-propene-1-ol + NAD+ <=> cis-3-Chloroallyl aldehyde + NADH + H+ (R05234, EC 1.1.1.1). Catalysed by S-(hydroxymethyl)glutathione dehydrogenase / alcohol dehydrogenase: QQ992_06165; alcohol dehydrogenase, propanol-preferring: adhP.
- Chloroacetic acid <=> Chloroacetaldehyde. Chloroacetaldehyde + NAD+ + H2O <=> Chloroacetic acid + NADH + H+ (R05286, EC 1.2.1.3). Catalysed by aldehyde dehydrogenase (NAD+): QQ992_12685.
- Chloroacetaldehyde <=> 2-Chloroethanol. 2-Chloroethanol + 2 Ferricytochrome c <=> Chloroacetaldehyde + 2 Ferrocytochrome c + 2 H+ (R05285, EC 1.1.2.8). Catalysed by alcohol dehydrogenase (cytochrome c): pedH, exaA.
- D-Galactarate <=> 5-Dehydro-4-deoxy-D-glucarate. D-Galactarate <=> 5-Dehydro-4-deoxy-D-glucarate + H2O (R05608, EC 4.2.1.42). Catalysed by galactarate dehydratase: garD (QQ992_11200).
- Cobalt-precorrin 3 <=> Cobalt-precorrin 4. Cobalt-precorrin 3 + S-Adenosyl-L-methionine <=> Cobalt-precorrin 4 + S-Adenosyl-L-homocysteine (R05809, EC 2.1.1.131). Catalysed by cobalt-precorrin 5A hydrolase / cobalt-factor III methyltransferase / precorrin-3B C17-methyltransferase: cobJ.
- L-Allothreonine <=> Glycine. L-Allothreonine <=> Glycine + Acetaldehyde (R06171, EC 4.1.2.48). Catalysed by threonine aldolase: QQ992_01575.
- (R,R)-Tartaric acid <=> 2-Hydroxy-3-oxosuccinate. (R,R)-Tartaric acid + NAD+ <=> 2-Hydroxy-3-oxosuccinate + NADH + H+ (R06180, EC 1.1.1.93). Catalysed by tartrate dehydrogenase/decarboxylase / D-malate dehydrogenase: QQ992_10635.
- 2-Fluorobenzoate <=> 2-Fluorocyclohexadiene-cis,cis-1,2-diol-1-carboxylate. 2-Fluorobenzoate + NADH + H+ + Oxygen <=> 2-Fluorocyclohexadiene-cis,cis-1,2-diol-1-carboxylate + NAD+ (R08100, EC 1.14.12.10). Catalysed by benzoate/toluate 1,2-dioxygenase subunit alpha: benA; benzoate/toluate 1,2-dioxygenase subunit beta: benB; benzoate/toluate 1,2-dioxygenase reductase component: benC.
- 3-Fluorobenzoate <=> 5-Fluorocyclohexadiene-cis,cis-1,2-diol-1-carboxylate. 3-Fluorobenzoate + NADH + H+ + Oxygen <=> 5-Fluorocyclohexadiene-cis,cis-1,2-diol-1-carboxylate + NAD+ (R08109, EC 1.14.12.10). Catalysed by benzoate/toluate 1,2-dioxygenase subunit alpha: benA; benzoate/toluate 1,2-dioxygenase subunit beta: benB; benzoate/toluate 1,2-dioxygenase reductase component: benC.
- 5-Fluorocyclohexadiene-cis,cis-1,2-diol-1-carboxylate <=> 4-Fluorocatechol. 5-Fluorocyclohexadiene-cis,cis-1,2-diol-1-carboxylate + NAD+ <=> 4-Fluorocatechol + NADH + CO2 + H+ (R08112, EC 1.3.1.25). Catalysed by dihydroxycyclohexadiene carboxylate dehydrogenase: QQ992_13220.
- 4-Fluorocatechol <=> 3-Fluoro-cis,cis-muconate. 4-Fluorocatechol + Oxygen <=> 3-Fluoro-cis,cis-muconate (R08115, EC 1.13.11.1). Catalysed by catechol 1,2-dioxygenase: catA.
- 3-Fluoro-cis,cis-muconate <=> 4-Fluoromuconolactone (R08116, EC 5.5.1.1). Catalysed by muconate cycloisomerase: QQ992_10685.
- 4-Fluorobenzoate <=> 4-Fluorocyclohexadiene-cis,cis-1,2-diol-1-carboxylate. 4-Fluorobenzoate + NADH + H+ + Oxygen <=> 4-Fluorocyclohexadiene-cis,cis-1,2-diol-1-carboxylate + NAD+ (R08110, EC 1.14.12.10). Catalysed by benzoate/toluate 1,2-dioxygenase subunit alpha: benA; benzoate/toluate 1,2-dioxygenase subunit beta: benB; benzoate/toluate 1,2-dioxygenase reductase component: benC.
- 4-Fluorocyclohexadiene-cis,cis-1,2-diol-1-carboxylate <=> 4-Fluorocatechol. 4-Fluorocyclohexadiene-cis,cis-1,2-diol-1-carboxylate + NAD+ <=> 4-Fluorocatechol + NADH + CO2 + H+ (R08113, EC 1.3.1.25). Catalysed by dihydroxycyclohexadiene carboxylate dehydrogenase: QQ992_13220.
- Ethanol <=> Acetaldehyde. Ethanol + Ubiquinone <=> Acetaldehyde + Ubiquinol (R09479, EC 1.1.5.5). Catalysed by alcohol dehydrogenase (quinone), cytochrome c subunit: QQ992_11095, QQ992_12405.
- FADH2 <=> FAD. FADH2 + NAD+ <=> FAD + NADH + H+ (R09748, EC 1.5.1.36). Catalysed by 4-hydroxyphenylacetate 3-hydroxylase, reductase component: QQ992_17490, QQ992_17650.
- Reduced riboflavin <=> Riboflavin. Reduced riboflavin + NAD+ <=> Riboflavin + NADH + H+ (R09750, EC 1.5.1.36). Catalysed by 4-hydroxyphenylacetate 3-hydroxylase, reductase component: QQ992_17490, QQ992_17650.
- Linamarin <=> Acetone cyanohydrin. Linamarin + H2O <=> Acetone cyanohydrin + beta-D-Glucose (R10040, EC 3.2.1.21). Catalysed by beta-glucosidase: bglX.
- L-Allothreonine <=> L-2-Amino-3-oxobutanoic acid. L-Allothreonine + NADP+ <=> L-2-Amino-3-oxobutanoic acid + NADPH + H+ (R10851, EC 1.1.1.381). Catalysed by 3-hydroxy acid dehydrogenase / malonic semialdehyde reductase: QQ992_02755, QQ992_25265.
- (S)-2-Aminobutanoate <=> 2-Oxobutanoate. (S)-2-Aminobutanoate + 2-Oxoglutarate <=> 2-Oxobutanoate + L-Glutamate (R10991, EC 2.6.1.42). Catalysed by branched-chain amino acid aminotransferase: QQ992_11720.
- (S)-2-Aminobutanoate <=> gamma-L-Glutamyl-L-2-aminobutyrate. ATP + L-Glutamate + (S)-2-Aminobutanoate <=> ADP + Orthophosphate + gamma-L-Glutamyl-L-2-aminobutyrate (R10993, EC 6.3.2.2). Catalysed by glutamate---cysteine ligase: gshA.
- gamma-L-Glutamyl-L-2-aminobutyrate <=> Ophthalmate. ATP + gamma-L-Glutamyl-L-2-aminobutyrate + Glycine <=> ADP + Orthophosphate + Ophthalmate (R10994, EC 6.3.2.3). Catalysed by glutathione synthase: gshB.
- H. pylori KDO2-lipid IVA <=> Stearoyl-KDO2-lipid IVA. Octadecanoyl-[acyl-carrier protein] + H. pylori KDO2-lipid IVA <=> Stearoyl-KDO2-lipid IVA + Acyl-carrier protein (R12193, EC 2.3.1.-). Catalysed by Kdo2-lipid IVA lauroyltransferase/acyltransferase: QQ992_00090, QQ992_06725.
- Acyl-[acyl-carrier protein] <=> Acyl phosphate. Acyl-[acyl-carrier protein] + Orthophosphate <=> Acyl phosphate + Acyl-carrier protein (R12240, EC 2.3.1.274). Catalysed by phosphate acyltransferase: plsX (QQ992_07720).
- Daidzin <=> Daidzein. Daidzin + H2O <=> Daidzein + beta-D-Glucose (R13051, EC 3.2.1.21). Catalysed by beta-glucosidase: bglX.
- Acyl-[acyl-carrier protein] + Malonyl-[acyl-carrier protein] <=> 3-Oxoacyl-[acyl-carrier protein] + CO2 + Acyl-carrier protein (R02768, EC 2.3.1.179, 2.3.1.41). Catalysed by 3-oxoacyl-[acyl-carrier-protein] synthase I: fabB; 3-oxoacyl-[acyl-carrier-protein] synthase II: fabF.

Other genes on the map:
- ccoN (QQ992_19570): cytochrome-c oxidase, cbb3-type subunit I [K00404; EC 7.1.1.9]
- ccoN (QQ992_19590): cytochrome-c oxidase, cbb3-type subunit I [K00404; EC 7.1.1.9]
- ccoO (QQ992_19575): cytochrome-c oxidase, cbb3-type subunit II [K00405]
- ccoO (QQ992_19595): cytochrome-c oxidase, cbb3-type subunit II [K00405]
- ccoP (QQ992_19585): cytochrome-c oxidase, cbb3-type subunit III [K00406]
- ccoP (QQ992_19605): cytochrome-c oxidase, cbb3-type subunit III [K00406]
- QQ992_19580: cbb3-type cytochrome c oxidase subunit 3 [K00407]
- QQ992_19600: CcoQ/FixQ family Cbb3-type cytochrome c oxidase assembly chaperone [K00407]
- petA (QQ992_23440): ubiquinol-cytochrome c reductase iron-sulfur subunit [K00411; EC 7.1.1.8]
- QQ992_23435: cytochrome bc complex cytochrome b subunit [K00412]
- QQ992_23430: cytochrome c1 [K00413]
- desA (QQ992_00955): delta-9 fatty acid desaturase DesA [K00507; EC 1.14.19.1]
- atpB (QQ992_27900): F0F1 ATP synthase subunit A [K02108]
- QQ992_27890: F0F1 ATP synthase subunit B [K02109]
- atpE (QQ992_27895): F0F1 ATP synthase subunit C [K02110]
- atpA (QQ992_27880): F0F1 ATP synthase subunit alpha [K02111; EC 7.1.2.2, 7.2.2.1]
- atpD (QQ992_27870): F0F1 ATP synthase subunit beta [K02112; EC 7.1.2.2, 7.2.2.1]
- QQ992_27885: F0F1 ATP synthase subunit delta [K02113]
- QQ992_27865: F0F1 ATP synthase subunit epsilon [K02114]
- atpG (QQ992_27875): F0F1 ATP synthase subunit gamma [K02115]
- QQ992_00290: cytochrome c oxidase assembly protein [K02258]
- ctaD (QQ992_00285): cytochrome c oxidase subunit I [K02274; EC 7.1.1.9]
- coxB (QQ992_00280): cytochrome c oxidase subunit II [K02275; EC 7.1.1.9]
- QQ992_00295: cytochrome c oxidase subunit 3 [K02276; EC 7.1.1.9]
- cyoC (QQ992_04485): cytochrome o ubiquinol oxidase subunit III [K02299]
- cyoD (QQ992_04490): cytochrome o ubiquinol oxidase subunit IV [K02300]
- waaC (QQ992_01685): lipopolysaccharide heptosyltransferase I [K02841; EC 2.4.99.23]
- waaF (QQ992_01680): lipopolysaccharide heptosyltransferase II [K02843; EC 2.4.99.24]
- QQ992_01690: glycosyltransferase family 4 protein [K02844; EC 2.4.1.-]
- rfaP (QQ992_01695): lipopolysaccharide core heptose(I) kinase RfaP [K02848; EC 2.7.1.235]
- QQ992_23365: penicillin-binding protein 2 [K03587; EC 3.4.16.4]
- mtgA (QQ992_26530): monofunctional biosynthetic peptidoglycan transglycosylase [K03814; EC 2.4.99.28]
- QQ992_10500: aromatic ring-hydroxylating dioxygenase subunit alpha [K03862; EC 1.14.13.82]
- QQ992_10495: PDR/VanB family oxidoreductase [K03863]
- QQ992_03525: NAD(P)/FAD-dependent oxidoreductase [K03885; EC 1.6.5.9]
- QQ992_10950: NAD(P)/FAD-dependent oxidoreductase [K03885; EC 1.6.5.9]
- QQ992_14330: NAD(P)/FAD-dependent oxidoreductase [K03885; EC 1.6.5.9]
- mrcB (QQ992_24245): penicillin-binding protein 1B [K05365; EC 2.4.99.28, 3.4.16.4]
- QQ992_26415: penicillin-binding protein 1A [K05366; EC 2.4.99.28, 3.4.16.4]
- pbpC (QQ992_03195): peptidoglycan glycosyltransferase PbpC [K05367; EC 2.4.99.28]
- mrdA (QQ992_10470): penicillin-binding protein 2 [K05515; EC 3.4.16.4]
- mrdA (QQ992_24985): penicillin-binding protein 2 [K05515; EC 3.4.16.4]
- QQ992_24965: D-alanyl-D-alanine carboxypeptidase family protein [K07258; EC 3.4.16.4]
- dacB (QQ992_08425): D-alanyl-D-alanine carboxypeptidase/D-alanyl-D-alanine-endopeptidase [K07259; EC 3.4.16.4, 3.4.21.-]
- QQ992_16100: SidA/IucD/PvdA family monooxygenase [K10531; EC 1.14.13.195, 1.14.13.196]
- QQ992_26635: haloacid dehalogenase-like hydrolase [K21830; EC 3.1.3.75]
- QQ992_26755: fumarylacetoacetate hydrolase family protein [K29029; EC 5.3.2.2]
- QQ992_12680: alpha-hydroxy acid oxidase [K29125; EC 1.1.5.15]
- lldD (QQ992_24530): FMN-dependent L-lactate dehydrogenase LldD [K29125; EC 1.1.5.15]

This pathway is Metabolic pathways - Pseudomonas kurunegalensis.
KEGG pathway pkk01100

Modules complete in this genome:
- Valine/isoleucine biosynthesis, pyruvate => valine / 2-oxobutanoate => isoleucine (M00019)
- Serine biosynthesis, glycerate-3P => serine (M00020)
- Cysteine biosynthesis, serine => cysteine (M00021)
- Shikimate pathway, phosphoenolpyruvate + erythrose-4P => chorismate (M00022)
- Tryptophan biosynthesis, chorismate => tryptophan (M00023)
- Phenylalanine biosynthesis, chorismate => phenylpyruvate => phenylalanine (M00024)
- Riboflavin biosynthesis, plants and bacteria, GTP => riboflavin/FMN/FAD (M00125)
- Histidine biosynthesis, PRPP => histidine (M00026)
- Ornithine biosynthesis, glutamate => ornithine (M00028)
- Pyrimidine degradation, uracil => beta-alanine, thymine => 3-aminoisobutanoate (M00046)
- De novo purine biosynthesis, PRPP + glutamine => IMP (M00048)
- Adenine ribonucleotide biosynthesis, IMP => ADP,ATP (M00049)
- Guanine ribonucleotide biosynthesis, IMP => GDP,GTP (M00050)
- Pyrimidine ribonucleotide biosynthesis, UMP => UDP/UTP,CDP/CTP (M00052)
- Cytochrome c oxidase, cbb3-type (M00156)
- Polyamine biosynthesis, arginine => ornithine => putrescine (M00134)
- Deoxyribonucleotide biosynthesis, ADP/GDP/CDP/UDP => dATP/dGTP/dCTP/dUTP (M00053)
- Leucine degradation, leucine => acetoacetate + acetyl-CoA (M00036)
- Tyrosine biosynthesis, chorismate => arogenate => tyrosine (M00040)
- beta-Oxidation, acyl-CoA synthesis (M00086)
- CMP-KDO biosynthesis, ribulose-5P => CMP-KDO (M00063)
- ADP-LDmanHep biosynthesis, sedoheptulose-7P => ADP-LDmanHep (M00064)
- Tyrosine degradation, tyrosine => homogentisate (M00044)
- Histidine degradation, histidine => N-formiminoglutamate => glutamate (M00045)
- NADH:quinone oxidoreductase, prokaryotes (M00144)
- Succinate dehydrogenase, prokaryotes (M00149)
- Citrate cycle, first carbon oxidation, oxaloacetate => 2-oxoglutarate (M00010)
- Citrate cycle, second carbon oxidation, 2-oxoglutarate => oxaloacetate (M00011)
- Glyoxylate cycle (M00012)
- Glycolysis, core module involving three-carbon compounds (M00002)
- Gluconeogenesis, oxaloacetate => fructose-6P (M00003)
- Pentose phosphate pathway (Pentose phosphate cycle) (M00004)
- PRPP biosynthesis, ribose-5P => PRPP (M00005)
- Pentose phosphate pathway, oxidative phase, glucose-6P => ribulose-5P (M00006)
- NAD biosynthesis, aspartate => quinolinate => NAD (M00115)
- Ubiquinone biosynthesis, prokaryotes, chorismate (+ polyprenyl-PP) => ubiquinol (M00117)
- Glutathione biosynthesis, glutamate => glutathione (M00118)
- Pentose phosphate pathway, non-oxidative phase, fructose-6P => ribose-5P (M00007)
- Entner-Doudoroff pathway, glucose-6P => glyceraldehyde-3P + pyruvate (M00008)
- Citrate cycle (TCA cycle, Krebs cycle) (M00009)
- Proline biosynthesis, glutamate => proline (M00015)
- Lysine biosynthesis, succinyl-DAP pathway, aspartate => lysine (M00016)
- Threonine biosynthesis, aspartate => homoserine => threonine (M00018)
- Coenzyme A biosynthesis, pantothenate => CoA (M00120)
- Heme biosynthesis, plants and bacteria, glutamate => heme (M00121)
- Cobalamin biosynthesis, cobyrinate a,c-diamide => cobalamin (M00122)
- Biotin biosynthesis, pimeloyl-ACP/CoA => biotin (M00123)
- Pyridoxal phosphate biosynthesis, erythrose-4P => pyridoxal-P (M00124)
- Assimilatory sulfate reduction, sulfate => H2S (M00176)
- Homoprotocatechuate degradation, homoprotocatechuate => 2-oxohept-3-enedioate (M00533)
- Cytochrome bc1 complex respiratory unit (M00151)
- Cytochrome c oxidase, prokaryotes (M00155)
- Benzene degradation, benzene => catechol (M00548)
- UDP-Glc biosynthesis, Glc => UDP-Glc (M00549)
- Betaine biosynthesis, choline => betaine (M00555)
- Glycine cleavage system (M00621)
- Cytochrome o ubiquinol oxidase (M00417)
- Benzoate degradation, benzoate => catechol / methylbenzoate => methylcatechol (M00551)
- Catechol ortho-cleavage, catechol => 3-oxoadipate (M00568)
- Isoleucine biosynthesis, threonine => 2-oxobutanoate => isoleucine (M00570)
- F-type ATPase, prokaryotes and chloroplasts (M00157)
- Leucine biosynthesis, 2-oxoisovalerate => 2-oxoisocaproate (M00432)
- Fatty acid biosynthesis, initiation (M00082)
- Fatty acid biosynthesis, elongation (M00083)
- CAM (Crassulacean acid metabolism), dark (M00168)
- Pyruvate oxidation, pyruvate => acetyl-CoA (M00307)
- beta-Oxidation (M00087)
- Phosphatidylethanolamine (PE) biosynthesis, PA => PS => PE (M00093)
- Arginine biosynthesis, ornithine => arginine (M00844)
- Siroheme biosynthesis, glutamyl-tRNA => siroheme (M00846)
- dTDP-L-Rha biosynthesis, Glc-1P => dTDP-L-Rha (M00793)
- Arginine succinyltransferase pathway, arginine => glutamate (M00879)
- Lipoic acid biosynthesis, plants and bacteria, octanoyl-ACP => dihydrolipoyl-E2/H (M00881)
- Molybdenum cofactor biosynthesis, GTP => molybdenum cofactor (M00880)
- Pyrimidine deoxyribonucleotide biosynthesis, UDP => dTTP (M00938)
- Betaine degradation, bacteria, betaine => pyruvate (M00975)
- Hydroxyproline degradation, trans-4-hydroxy-L-proline => 2-oxoglutarate (M00948)
- Proline degradation, proline => glutamate (M00970)
- Lysine degradation, bacteria, L-lysine => glutarate => succinate/acetyl-CoA (M00957)
- Guanine ribonucleotide degradation, GMP => Urate (M00959)
- Lysine degradation, bacteria, L-lysine => D-lysine => succinate (M00960)
- UDP-GlcNAc biosynthesis, prokaryotes, Fru-6P => UDP-GlcNAc (M00909)
- Adenine ribonucleotide degradation, AMP => Urate (M00958)
- UDP-MurNAc biosynthesis, Fru-6P => UDP-MurNAc (M00995)
- PreQ1 biosynthesis, GTP => 7-Aminomethyl-7-deazaguanine (M00988)
- UDP-GlcA/GalA biosynthesis, UDP-Glc => UDP-GlcA => UDP-GalA (M00999)
- UDP-QuiNAc biosynthesis, UDP-GlcNAc => UDP-QuiNAc (M01009)
- UDP-MurNAc biosynthesis, anhMurNAc => UDP-MurNAc (M00996)
- Methylcitrate cycle (M00982)
- GDP-Man biosynthesis, Fru-6P => GDP-Man (M01000)
